One subsystem of ZS_bin_23_pep (JianfengLiu1/Biohydrogen_GEMs_iMeta), a genome-scale metabolic model of an organism or community that the file does not name: 8 reactions and 5 genes.
The model file names no subsystems; reactions are grouped by the subsystem or pathway that their identifiers have in BiGG, VMH, KEGG or MetaCyc, so a group may be only a fragment of its pathway.

reaction | equation | compartment | EC | gene rule | PMID
2-amino-4-hydroxy-6-hydroxymethyldihydropteridine diphosphokinase | 2 Amino 4 hydroxy 6 hydroxymethyl 7 8 dihydropteridine + ATP -> 2 Amino 4 hydroxy 6 hydroxymethyl 7 8 dihydropteridine diphosphate + AMP + H+ | cytosol | - | ZS_bin_23_GM000114 | -
Dihydropteroate synthase | 2 Amino 4 hydroxy 6 hydroxymethyl 7 8 dihydropteridine diphosphate + 4-Aminobenzoate -> Dihydropteroate + Diphosphate | cytosol | 2.5.1.15 | ZS_bin_23_GM000113 | -
Methylenetetrahydrofolate dehydrogenase (NADP) | 5,10-Methylenetetrahydrofolate + Nicotinamide adenine dinucleotide phosphate <-> 5,10-Methenyltetrahydrofolate + Nicotinamide adenine dinucleotide phosphate - reduced | cytosol | 1.5.1.5 | ZS_bin_23_GM000364 | -
Methenyltetrahydrofolate cyclohydrolase | H2O + 5,10-Methenyltetrahydrofolate <-> 10-Formyltetrahydrofolate + H+ | cytosol | 1.5.1.15, 3.5.4.9 | ZS_bin_23_GM000364 | -
Methenyltetrahydrofolate cyclohydrolase | H2O + 5,10-Methenyltetrahydrofolate -> 10-Formyltetrahydrofolate + H+ | cytosol | 1.5.1.15, 3.5.4.9 | ZS_bin_23_GM000364 | -
Tetrahydrofolate aminomethyltransferase | H2O + 5,10-Methenyltetrahydrofolate -> 5-Formyltetrahydrofolate + H+ | cytosol | 2.1.2.10 | ZS_bin_23_GM000211 | -
Aminomethyltransferase | 5-Formyltetrahydrofolate + H+ -> H2O + 5,10-Methenyltetrahydrofolate | cytosol | 2.1.2.10 | - | -
5 10 methylenetetrahydrofolatereductase  NADPH | 2 H+ + 5,10-Methylenetetrahydrofolate + Nicotinamide adenine dinucleotide phosphate - reduced -> 5-Methyltetrahydrofolate + Nicotinamide adenine dinucleotide phosphate | cytosol | 1.5.1.20 | ZS_bin_23_GM000403 | -

Subsystem: Folate Metabolism